seleno-amino acid biosynthesis (plants) in an organism or community that the file does not name
Subsystem of filtered-Reactions.tbl (DriesClose/Validation-PaRMMoSaHN), a genome-scale metabolic model of an organism or community that the file does not name. It holds 5 reactions and 3 genes.

1. O3-acetyl-L-serine:hydrogen-sulfide 2-amino-2-carboxyethyltransferase (rxn00649_c0), EC 2.5.1.47
   H2S + O-Acetyl-L-serine → Acetate + L-Cysteine  (cytosol)
   Genes: NOEMGP_05160 or NOEMGP_13155
   KEGG R00897; MetaNetX MNXR97007

2. O3-Acetyl-L-serine acetate-lyase (adding hydrogen sulfide) (rxn02246_c0), EC 2.5.1.47
   O-Acetyl-L-serine + H2S2O3 ⇌ H+ + Acetate + S-sulfocysteine  (cytosol)
   Genes: NOEMGP_05160 or NOEMGP_13155
   KEGG R03132; MetaNetX MNXR95415

3. cysteine synthase (Selenide) (rxn09886_c0), EC 2.5.1.47
   O-Acetyl-L-serine + Selenide ⇌ H+ + Acetate + L-Selenocysteine  (cytosol)
   Genes: NOEMGP_05160 or NOEMGP_13155
   KEGG R03601; MetaNetX MNXR95414

4. O3-Acetyl-L-serine acetate-lyase (adding hydrogen sulfide) (rxn02571_c0), EC 2.5.1.47
   O-Acetyl-L-serine + Selenide → H+ + Acetate + Selenocysteine  (cytosol)
   Genes: NOEMGP_05160 or NOEMGP_13155
   KEGG R03601; MetaNetX MNXR95414

5. O3-acetyl-L-serine:thiosulfate 2-amino-2-carboxyethyltransferase (reducing, L-cysteine-forming) (rxn05733_c0), EC 2.5.1.49
   O-Acetyl-L-serine + H2S2O3 + trdrd → H+ + Acetate + L-Cysteine + Sulfite + trdox  (cytosol)
   Genes: NOEMGP_01710 or NOEMGP_05160 or NOEMGP_13155
   KEGG R04859; MetaNetX MNXR95636

Genes: NOEMGP_05160, NOEMGP_13155, NOEMGP_01710